A KEGG organism pathway
Organism: Brucella abortus bv. 1 9-941 (Prokaryotes > Bacteria > Alphaproteobacteria > Brucella)
Genes are placed on KEGG's reference pathway by orthology. The organism may not use every step.

Reaction sequence 1 (genes listed for only part of it)
(1) Palmitoyl-CoA => trans-Hexadec-2-enoyl-CoA. Palmitoyl-CoA + FAD <=> trans-Hexadec-2-enoyl-CoA + FADH2 (R01279, EC 1.3.8.7). Catalysed by acyl-CoA dehydrogenase: BruAb2_0433.
(2) trans-Hexadec-2-enoyl-CoA <=> (S)-3-Hydroxyhexadecanoyl-CoA. (S)-3-Hydroxyhexadecanoyl-CoA <=> trans-Hexadec-2-enoyl-CoA + H2O (R04738, EC 4.2.1.17). Catalysed by enoyl-CoA hydratase: BruAb1_2157, BruAb2_1027; 3-hydroxyacyl-CoA dehydrogenase / enoyl-CoA hydratase / 3-hydroxybutyryl-CoA epimerase: fadB (BruAb2_0439).
(3) (S)-3-Hydroxyhexadecanoyl-CoA <=> 3-Oxopalmitoyl-CoA. (S)-3-Hydroxyhexadecanoyl-CoA + NAD+ <=> 3-Oxopalmitoyl-CoA + NADH + H+ (R04737, EC 1.1.1.35). Catalysed by 3-hydroxyacyl-CoA dehydrogenase / enoyl-CoA hydratase / 3-hydroxybutyryl-CoA epimerase: fadB.
(4) 3-Oxopalmitoyl-CoA <=> Tetradecanoyl-CoA + Acetyl-CoA. Reaction R03991. No gene is listed for this step.
(5) Tetradecanoyl-CoA => trans-Tetradec-2-enoyl-CoA. Tetradecanoyl-CoA + FAD <=> trans-Tetradec-2-enoyl-CoA + FADH2 (R03990, EC 1.3.8.7). Catalysed by acyl-CoA dehydrogenase: BruAb2_0433.
(6) trans-Tetradec-2-enoyl-CoA <=> (S)-3-Hydroxytetradecanoyl-CoA. (S)-3-Hydroxytetradecanoyl-CoA <=> trans-Tetradec-2-enoyl-CoA + H2O (R04740, EC 4.2.1.17). Catalysed by enoyl-CoA hydratase: BruAb1_2157, BruAb2_1027; 3-hydroxyacyl-CoA dehydrogenase / enoyl-CoA hydratase / 3-hydroxybutyryl-CoA epimerase: fadB.
(7) (S)-3-Hydroxytetradecanoyl-CoA <=> 3-Oxotetradecanoyl-CoA. (S)-3-Hydroxytetradecanoyl-CoA + NAD+ <=> 3-Oxotetradecanoyl-CoA + NADH (R04739, EC 1.1.1.35). Catalysed by 3-hydroxyacyl-CoA dehydrogenase / enoyl-CoA hydratase / 3-hydroxybutyryl-CoA epimerase: fadB.
(8) 3-Oxotetradecanoyl-CoA <=> Lauroyl-CoA + Acetyl-CoA. Reaction R03858. No gene is listed for this step.
(9) Lauroyl-CoA => 2-trans-Dodecenoyl-CoA. Lauroyl-CoA + FAD <=> 2-trans-Dodecenoyl-CoA + FADH2 (R03857, EC 1.3.8.7). Catalysed by acyl-CoA dehydrogenase: BruAb2_0433.
(10) 2-trans-Dodecenoyl-CoA <=> (S)-3-Hydroxydodecanoyl-CoA. (S)-3-Hydroxydodecanoyl-CoA <=> 2-trans-Dodecenoyl-CoA + H2O (R04170, EC 4.2.1.17). Catalysed by enoyl-CoA hydratase: BruAb1_2157, BruAb2_1027; 3-hydroxyacyl-CoA dehydrogenase / enoyl-CoA hydratase / 3-hydroxybutyryl-CoA epimerase: fadB.
(11) (S)-3-Hydroxydodecanoyl-CoA <=> 3-Oxododecanoyl-CoA. (S)-3-Hydroxydodecanoyl-CoA + NAD+ <=> 3-Oxododecanoyl-CoA + NADH + H+ (R04741, EC 1.1.1.35). Catalysed by 3-hydroxyacyl-CoA dehydrogenase / enoyl-CoA hydratase / 3-hydroxybutyryl-CoA epimerase: fadB.
(12) 3-Oxododecanoyl-CoA <=> Decanoyl-CoA + Acetyl-CoA. Reaction R04742. No gene is listed for this step.
(13) Decanoyl-CoA => trans-Dec-2-enoyl-CoA. Decanoyl-CoA + FAD <=> trans-Dec-2-enoyl-CoA + FADH2 (R04754, EC 1.3.8.7). Catalysed by acyl-CoA dehydrogenase: BruAb2_0433.
(14) trans-Dec-2-enoyl-CoA <=> (S)-Hydroxydecanoyl-CoA. (S)-Hydroxydecanoyl-CoA <=> trans-Dec-2-enoyl-CoA + H2O (R04744, EC 4.2.1.17). Catalysed by enoyl-CoA hydratase: BruAb1_2157, BruAb2_1027; 3-hydroxyacyl-CoA dehydrogenase / enoyl-CoA hydratase / 3-hydroxybutyryl-CoA epimerase: fadB.
(15) (S)-Hydroxydecanoyl-CoA <=> 3-Oxodecanoyl-CoA. Reaction R04743. No gene is listed for this step.
(16) 3-Oxodecanoyl-CoA <=> Octanoyl-CoA + Acetyl-CoA. Reaction R03778. No gene is listed for this step.
(17) Octanoyl-CoA => trans-Oct-2-enoyl-CoA. Octanoyl-CoA + FAD <=> trans-Oct-2-enoyl-CoA + FADH2 (R03777, EC 1.3.8.7). Catalysed by acyl-CoA dehydrogenase: BruAb2_0433.
(18) trans-Oct-2-enoyl-CoA <=> (S)-3-Hydroxyoctanoyl-CoA. (S)-3-Hydroxyoctanoyl-CoA <=> trans-Oct-2-enoyl-CoA + H2O (R04746, EC 4.2.1.17). Catalysed by enoyl-CoA hydratase: BruAb1_2157, BruAb2_1027; 3-hydroxyacyl-CoA dehydrogenase / enoyl-CoA hydratase / 3-hydroxybutyryl-CoA epimerase: fadB.
(19) (S)-3-Hydroxyoctanoyl-CoA <=> 3-Oxooctanoyl-CoA. (S)-3-Hydroxyoctanoyl-CoA + NAD+ <=> 3-Oxooctanoyl-CoA + NADH + H+ (R04745, EC 1.1.1.35). Catalysed by 3-hydroxyacyl-CoA dehydrogenase / enoyl-CoA hydratase / 3-hydroxybutyryl-CoA epimerase: fadB.
(20) 3-Oxooctanoyl-CoA <=> Hexanoyl-CoA + Acetyl-CoA. Reaction R04747. No gene is listed for this step.
(21) Hexanoyl-CoA => trans-Hex-2-enoyl-CoA. Hexanoyl-CoA + FAD <=> trans-Hex-2-enoyl-CoA + FADH2 (R04751, EC 1.3.8.1, 1.3.8.7). Catalysed by butyryl-CoA dehydrogenase: BruAb2_0775; acyl-CoA dehydrogenase: BruAb2_0433.
(22) trans-Hex-2-enoyl-CoA <=> (S)-Hydroxyhexanoyl-CoA. (S)-Hydroxyhexanoyl-CoA <=> trans-Hex-2-enoyl-CoA + H2O (R04749, EC 4.2.1.17). Catalysed by enoyl-CoA hydratase: BruAb1_2157, BruAb2_1027; 3-hydroxyacyl-CoA dehydrogenase / enoyl-CoA hydratase / 3-hydroxybutyryl-CoA epimerase: fadB.
(23) (S)-Hydroxyhexanoyl-CoA <=> 3-Oxohexanoyl-CoA. (S)-Hydroxyhexanoyl-CoA + NAD+ <=> 3-Oxohexanoyl-CoA + NADH + H+ (R04748, EC 1.1.1.35). Catalysed by 3-hydroxyacyl-CoA dehydrogenase / enoyl-CoA hydratase / 3-hydroxybutyryl-CoA epimerase: fadB.
(24) 3-Oxohexanoyl-CoA <=> Butanoyl-CoA + Acetyl-CoA. Acetyl-CoA + Butanoyl-CoA <=> CoA + 3-Oxohexanoyl-CoA (R01177, EC 2.3.1.9). Catalysed by acetyl-CoA C-acetyltransferase: phbA-1 (BruAb1_1756), BruAb2_0438, phbA-2 (BruAb2_0774).
(25) Butanoyl-CoA => Crotonoyl-CoA. Butanoyl-CoA + FAD <=> FADH2 + Crotonoyl-CoA (R01175, EC 1.3.8.1, 1.3.8.7). Catalysed by butyryl-CoA dehydrogenase: BruAb2_0775; acyl-CoA dehydrogenase: BruAb2_0433.
(26) Crotonoyl-CoA <=> (S)-3-Hydroxybutanoyl-CoA. (S)-3-Hydroxybutanoyl-CoA <=> Crotonoyl-CoA + H2O (R03026, EC 4.2.1.17). Catalysed by enoyl-CoA hydratase: BruAb1_2157, BruAb2_1027; 3-hydroxyacyl-CoA dehydrogenase / enoyl-CoA hydratase / 3-hydroxybutyryl-CoA epimerase: fadB.
(27) (S)-3-Hydroxybutanoyl-CoA <=> Acetoacetyl-CoA. (S)-3-Hydroxybutanoyl-CoA + NAD+ <=> Acetoacetyl-CoA + NADH + H+ (R01975, EC 1.1.1.35). Catalysed by 3-hydroxyacyl-CoA dehydrogenase / enoyl-CoA hydratase / 3-hydroxybutyryl-CoA epimerase: fadB.
(28) Acetoacetyl-CoA <=> Acetyl-CoA. 2 Acetyl-CoA <=> CoA + Acetoacetyl-CoA (R00238, EC 2.3.1.9). Catalysed by acetyl-CoA C-acetyltransferase: phbA-1, BruAb2_0438, phbA-2.

Further reactions
  Hexadecanoic acid <=> Palmitoyl-CoA. ATP + Hexadecanoic acid + CoA <=> AMP + Palmitoyl-CoA + Diphosphate (R01280, EC 6.2.1.3). Catalysed by long-chain-fatty-acid---CoA ligase: fadD (BruAb1_0315).
  (S)-3-Hydroxybutanoyl-CoA <=> (R)-3-Hydroxybutanoyl-CoA (R03276, EC 5.1.2.3). Catalysed by 3-hydroxyacyl-CoA dehydrogenase / enoyl-CoA hydratase / 3-hydroxybutyryl-CoA epimerase: fadB.
  Glutaryl-CoA => Crotonoyl-CoA. Glutaryl-CoA + FAD <=> FADH2 + Crotonoyl-CoA + CO2 (R02487, EC 1.3.8.6). Catalysed by glutaryl-CoA dehydrogenase: BruAb1_1091.
  Primary alcohol <=> Aldehyde. Primary alcohol + NAD+ <=> Aldehyde + NADH + H+ (R00623, EC 1.1.1.1). Catalysed by alcohol dehydrogenase: BruAb1_0864, BruAb2_0498; S-(hydroxymethyl)glutathione dehydrogenase / alcohol dehydrogenase: BruAb1_0127; alcohol dehydrogenase, propanol-preferring: BruAb1_0198.
  Aldehyde <=> Fatty acid. Aldehyde + NAD+ + H2O <=> Fatty acid + NADH + H+ (R00631, EC 1.2.1.3). Catalysed by aldehyde dehydrogenase (NAD+): BruAb2_0555, BruAb2_0954.
  Oxidized rubredoxin => Reduced rubredoxin. 2 Reduced rubredoxin + NAD+ + H+ <=> 2 Oxidized rubredoxin + NADH (R02000, EC 1.18.1.3). Catalysed by 3-phenylpropionate/trans-cinnamate dioxygenase ferredoxin reductase component: BruAb2_0502.

The pathway described above: Fatty acid degradation - Brucella abortus bv. 1 9-941
KEGG pathway bmb00071
Class: Metabolism > Lipid metabolism

Modules complete in this genome
  beta-Oxidation, acyl-CoA synthesis (M00086)
